A KEGG organism pathway
Organism: Paraburkholderia bonniea (Prokaryotes > Bacteria > Betaproteobacteria > Paraburkholderia)
The steps and any description are KEGG's general ones. This genome's genes are matched to them by orthology.

Reaction sequence 1:
(1) Pyruvate => (S)-2-Acetolactate. (S)-2-Acetolactate + CO2 <=> 2 Pyruvate (R00226, EC 2.2.1.6). Catalysed by acetolactate synthase I/II/III large subunit: QS306_01410, QS306_16110, QS306_16335; acetolactate synthase I/III small subunit: ilvN (QS306_16105).
(2) (S)-2-Acetolactate <=> 3-Hydroxy-3-methyl-2-oxobutanoic acid (R05071, EC 1.1.1.86). Catalysed by ketol-acid reductoisomerase: ilvC (QS306_16100).
(3) 3-Hydroxy-3-methyl-2-oxobutanoic acid => (R)-2,3-Dihydroxy-3-methylbutanoate. (R)-2,3-Dihydroxy-3-methylbutanoate + NADP+ <=> 3-Hydroxy-3-methyl-2-oxobutanoic acid + NADPH + H+ (R04440, EC 1.1.1.86). Catalysed by ketol-acid reductoisomerase: ilvC.
Alternative to steps 2-3: (S)-2-Acetolactate => (R)-2,3-Dihydroxy-3-methylbutanoate. (R)-2,3-Dihydroxy-3-methylbutanoate + NADP+ <=> (S)-2-Acetolactate + NADPH + H+ (R04439, EC 1.1.1.86). Catalysed by ketol-acid reductoisomerase: ilvC.
(4) (R)-2,3-Dihydroxy-3-methylbutanoate => 3-Methyl-2-oxobutanoic acid. (R)-2,3-Dihydroxy-3-methylbutanoate <=> 3-Methyl-2-oxobutanoic acid + H2O (R04441, EC 4.2.1.9). Catalysed by dihydroxy-acid dehydratase: ilvD (QS306_10575).
(5) 3-Methyl-2-oxobutanoic acid <=> L-Valine. L-Valine + 2-Oxoglutarate <=> 3-Methyl-2-oxobutanoic acid + L-Glutamate (R01214, EC 2.6.1.42). Catalysed by branched-chain amino acid aminotransferase: QS306_11520.
(6) New starting compound: 2-Oxobutanoate => (S)-2-Aceto-2-hydroxybutanoate. Pyruvate + 2-Oxobutanoate <=> (S)-2-Aceto-2-hydroxybutanoate + CO2 (R08648, EC 2.2.1.6). Catalysed by acetolactate synthase I/II/III large subunit: QS306_01410, QS306_16110, QS306_16335; acetolactate synthase I/III small subunit: ilvN.
(7) (S)-2-Aceto-2-hydroxybutanoate <=> (R)-3-Hydroxy-3-methyl-2-oxopentanoate (R05069, EC 1.1.1.86). Catalysed by ketol-acid reductoisomerase: ilvC.
(8) (R)-3-Hydroxy-3-methyl-2-oxopentanoate => (R)-2,3-Dihydroxy-3-methylpentanoate. (R)-2,3-Dihydroxy-3-methylpentanoate + NADP+ <=> (R)-3-Hydroxy-3-methyl-2-oxopentanoate + NADPH + H+ (R05068, EC 1.1.1.86). Catalysed by ketol-acid reductoisomerase: ilvC.
(9) (R)-2,3-Dihydroxy-3-methylpentanoate => (S)-3-Methyl-2-oxopentanoic acid. (R)-2,3-Dihydroxy-3-methylpentanoate <=> (S)-3-Methyl-2-oxopentanoic acid + H2O (R05070, EC 4.2.1.9). Catalysed by dihydroxy-acid dehydratase: ilvD.
(10) (S)-3-Methyl-2-oxopentanoic acid <=> L-Isoleucine. L-Isoleucine + 2-Oxoglutarate <=> (S)-3-Methyl-2-oxopentanoic acid + L-Glutamate (R02199, EC 2.6.1.42). Catalysed by branched-chain amino acid aminotransferase: QS306_11520.

Reaction sequence 2:
(1) L-Aspartate => 4-Phospho-L-aspartate. ATP + L-Aspartate <=> ADP + 4-Phospho-L-aspartate (R00480, EC 2.7.2.4). Catalysed by aspartate kinase: QS306_06270.
(2) 4-Phospho-L-aspartate => L-Aspartate 4-semialdehyde. L-Aspartate 4-semialdehyde + Orthophosphate + NADP+ <=> 4-Phospho-L-aspartate + NADPH + H+ (R02291, EC 1.2.1.11). Catalysed by aspartate-semialdehyde dehydrogenase: asd (QS306_16825).
(3) L-Aspartate 4-semialdehyde => (2S,4S)-4-Hydroxy-2,3,4,5-tetrahydrodipicolinate. L-Aspartate 4-semialdehyde + Pyruvate <=> (2S,4S)-4-Hydroxy-2,3,4,5-tetrahydrodipicolinate + H2O (R10147, EC 4.3.3.7). Catalysed by 4-hydroxy-tetrahydrodipicolinate synthase: dapA (QS306_06040), QS306_10985.
(4) (2S,4S)-4-Hydroxy-2,3,4,5-tetrahydrodipicolinate => 2,3,4,5-Tetrahydrodipicolinate. 2,3,4,5-Tetrahydrodipicolinate + NAD+ + H2O <=> (2S,4S)-4-Hydroxy-2,3,4,5-tetrahydrodipicolinate + NADH + H+ (R04198, EC 1.17.1.8). Catalysed by 4-hydroxy-tetrahydrodipicolinate reductase: dapB (QS306_12275). Alternatively: 2,3,4,5-Tetrahydrodipicolinate + NADP+ + H2O <=> (2S,4S)-4-Hydroxy-2,3,4,5-tetrahydrodipicolinate + NADPH + H+ (R04199, EC 1.17.1.8). Catalysed by 4-hydroxy-tetrahydrodipicolinate reductase: dapB.
(5) 2,3,4,5-Tetrahydrodipicolinate => N-Succinyl-2-L-amino-6-oxoheptanedioate. Succinyl-CoA + 2,3,4,5-Tetrahydrodipicolinate + H2O <=> CoA + N-Succinyl-2-L-amino-6-oxoheptanedioate (R04365, EC 2.3.1.117). Catalysed by 2,3,4,5-tetrahydropyridine-2,6-dicarboxylate N-succinyltransferase: dapD (QS306_08750).
(6) N-Succinyl-2-L-amino-6-oxoheptanedioate => N-Succinyl-LL-2,6-diaminoheptanedioate. N-Succinyl-LL-2,6-diaminoheptanedioate + 2-Oxoglutarate <=> N-Succinyl-2-L-amino-6-oxoheptanedioate + L-Glutamate (R04475, EC 2.6.1.17). Catalysed by acetylornithine/N-succinyldiaminopimelate aminotransferase: QS306_04310; N-succinyldiaminopimelate aminotransferase: dapC (QS306_08745).
(7) N-Succinyl-LL-2,6-diaminoheptanedioate => LL-2,6-Diaminoheptanedioate. N-Succinyl-LL-2,6-diaminoheptanedioate + H2O <=> Succinate + LL-2,6-Diaminoheptanedioate (R02734, EC 3.5.1.18). Catalysed by succinyl-diaminopimelate desuccinylase: dapE (QS306_08760).
(8) LL-2,6-Diaminoheptanedioate <=> meso-2,6-Diaminoheptanedioate (R02735, EC 5.1.1.7). Catalysed by diaminopimelate epimerase: dapF (QS306_00280).
(9) meso-2,6-Diaminoheptanedioate => L-Lysine. meso-2,6-Diaminoheptanedioate <=> L-Lysine + CO2 (R00451, EC 4.1.1.20). Catalysed by diaminopimelate decarboxylase: lysA (QS306_02575).

Reaction sequence 3:
(1) Phosphoenolpyruvate + D-Erythrose 4-phosphate => 2-Dehydro-3-deoxy-D-arabino-heptonate 7-phosphate. Phosphoenolpyruvate + D-Erythrose 4-phosphate + H2O <=> 2-Dehydro-3-deoxy-D-arabino-heptonate 7-phosphate + Orthophosphate (R01826, EC 2.5.1.54). Catalysed by 3-deoxy-7-phosphoheptulonate synthase: aroG (QS306_11825).
(2) 2-Dehydro-3-deoxy-D-arabino-heptonate 7-phosphate => 3-Dehydroquinate. 2-Dehydro-3-deoxy-D-arabino-heptonate 7-phosphate <=> 3-Dehydroquinate + Orthophosphate (R03083, EC 4.2.3.4). Catalysed by 3-dehydroquinate synthase: aroB (QS306_02625).
(3) 3-Dehydroquinate => 3-Dehydroshikimate. 3-Dehydroquinate <=> 3-Dehydroshikimate + H2O (R03084, EC 4.2.1.10). Catalysed by 3-dehydroquinate dehydratase II: aroQ (QS306_12380).
(4) 3-Dehydroshikimate => Shikimate. Shikimate + NADP+ <=> 3-Dehydroshikimate + NADPH + H+ (R02413, EC 1.1.1.25). Catalysed by shikimate dehydrogenase: aroE (QS306_12350).
(5) Shikimate => Shikimate 3-phosphate. ATP + Shikimate <=> ADP + Shikimate 3-phosphate (R02412, EC 2.7.1.71). Catalysed by shikimate kinase: QS306_02620.
(6) Shikimate 3-phosphate => 5-O-(1-Carboxyvinyl)-3-phosphoshikimate. Phosphoenolpyruvate + Shikimate 3-phosphate <=> Orthophosphate + 5-O-(1-Carboxyvinyl)-3-phosphoshikimate (R03460, EC 2.5.1.19). Catalysed by 3-phosphoshikimate 1-carboxyvinyltransferase: aroA (QS306_04900).
(7) 5-O-(1-Carboxyvinyl)-3-phosphoshikimate => Chorismate. 5-O-(1-Carboxyvinyl)-3-phosphoshikimate <=> Chorismate + Orthophosphate (R01714, EC 4.2.3.5). Catalysed by chorismate synthase: aroC (QS306_06675).

Reaction sequence 4 (genes listed for only part of it):
(1) 5-Phospho-alpha-D-ribose 1-diphosphate => 1-(5-Phospho-D-ribosyl)-ATP. 1-(5-Phospho-D-ribosyl)-ATP + Diphosphate <=> ATP + 5-Phospho-alpha-D-ribose 1-diphosphate (R01071, EC 2.4.2.17). Catalysed by ATP phosphoribosyltransferase: hisG (QS306_02760); ATP phosphoribosyltransferase regulatory subunit: QS306_06125.
(2) 1-(5-Phospho-D-ribosyl)-ATP => Phosphoribosyl-AMP. 1-(5-Phospho-D-ribosyl)-ATP + H2O <=> Phosphoribosyl-AMP + Diphosphate (R04035, EC 3.6.1.31). Catalysed by phosphoribosyl-ATP pyrophosphohydrolase: QS306_02800.
(3) Phosphoribosyl-AMP => 5-(5-Phospho-D-ribosylaminoformimino)-1-(5-phosphoribosyl)-imidazole-4-carboxamide. Phosphoribosyl-AMP + H2O <=> 5-(5-Phospho-D-ribosylaminoformimino)-1-(5-phosphoribosyl)-imidazole-4-carboxamide (R04037, EC 3.5.4.19). Catalysed by phosphoribosyl-AMP cyclohydrolase: hisI (QS306_02795).
(4) 5-(5-Phospho-D-ribosylaminoformimino)-1-(5-phosphoribosyl)-imidazole-4-carboxamide <=> N-(5'-Phospho-D-1'-ribulosylformimino)-5-amino-1-(5''-phospho-D-ribosyl)-4-imidazolecarboxamide (R04640, EC 5.3.1.16). Catalysed by phosphoribosylformimino-5-aminoimidazole carboxamide ribotide isomerase: hisA (QS306_02785).
(5) N-(5'-Phospho-D-1'-ribulosylformimino)-5-amino-1-(5''-phospho-D-ribosyl)-4-imidazolecarboxamide => D-erythro-1-(Imidazol-4-yl)glycerol 3-phosphate. N-(5'-Phospho-D-1'-ribulosylformimino)-5-amino-1-(5''-phospho-D-ribosyl)-4-imidazolecarboxamide + L-Glutamine <=> D-erythro-1-(Imidazol-4-yl)glycerol 3-phosphate + 1-(5'-Phosphoribosyl)-5-amino-4-imidazolecarboxamide + L-Glutamate (R04558, EC 4.3.2.10). Catalysed by imidazole glycerol-phosphate synthase subunit HisF: hisF (QS306_02790); imidazole glycerol-phosphate synthase subunit HisH: hisH (QS306_02780).
(6) D-erythro-1-(Imidazol-4-yl)glycerol 3-phosphate => 3-(Imidazol-4-yl)-2-oxopropyl phosphate. D-erythro-1-(Imidazol-4-yl)glycerol 3-phosphate <=> 3-(Imidazol-4-yl)-2-oxopropyl phosphate + H2O (R03457, EC 4.2.1.19). Catalysed by imidazoleglycerol-phosphate dehydratase: hisB (QS306_02775).
(7) 3-(Imidazol-4-yl)-2-oxopropyl phosphate => L-Histidinol phosphate. L-Histidinol phosphate + 2-Oxoglutarate <=> 3-(Imidazol-4-yl)-2-oxopropyl phosphate + L-Glutamate (R03243, EC 2.6.1.9). Catalysed by histidinol-phosphate aminotransferase: hisC (QS306_02770), hisC (QS306_04890), hisC (QS306_14220).
(8) L-Histidinol phosphate => L-Histidinol. Reaction R03013. No gene is listed for this step.
(9) L-Histidinol => L-Histidinal. L-Histidinol + NAD+ <=> L-Histidinal + NADH + H+ (R03012, EC 1.1.1.23). Catalysed by histidinol dehydrogenase: hisD (QS306_02765).
(10) L-Histidinal => L-Histidine. L-Histidinal + H2O + NAD+ <=> L-Histidine + NADH + H+ (R01163, EC 1.1.1.23). Catalysed by histidinol dehydrogenase: hisD.

Reaction sequence 5:
(1) Chorismate => Anthranilate. Chorismate + Ammonia <=> Anthranilate + Pyruvate + H2O (R00985, EC 4.1.3.27). Catalysed by anthranilate synthase component I: trpE (QS306_02915); anthranilate synthase component II: QS306_02910. Alternatively: Chorismate + L-Glutamine <=> Anthranilate + Pyruvate + L-Glutamate (R00986, EC 4.1.3.27). Catalysed by anthranilate synthase component I: trpE; anthranilate synthase component II: QS306_02910.
(2) Anthranilate => N-(5-Phospho-D-ribosyl)anthranilate. N-(5-Phospho-D-ribosyl)anthranilate + Diphosphate <=> Anthranilate + 5-Phospho-alpha-D-ribose 1-diphosphate (R01073, EC 2.4.2.18). Catalysed by anthranilate phosphoribosyltransferase: trpD (QS306_02905).
(3) N-(5-Phospho-D-ribosyl)anthranilate <=> 1-(2-Carboxyphenylamino)-1-deoxy-D-ribulose 5-phosphate (R03509, EC 5.3.1.24). Catalysed by phosphoribosylanthranilate isomerase: QS306_16810.
(4) 1-(2-Carboxyphenylamino)-1-deoxy-D-ribulose 5-phosphate => Indoleglycerol phosphate. 1-(2-Carboxyphenylamino)-1-deoxy-D-ribulose 5-phosphate <=> Indoleglycerol phosphate + CO2 + H2O (R03508, EC 4.1.1.48). Catalysed by indole-3-glycerol phosphate synthase: trpC (QS306_02900).
(5) Indoleglycerol phosphate => L-Tryptophan. L-Serine + Indoleglycerol phosphate <=> L-Tryptophan + D-Glyceraldehyde 3-phosphate + H2O (R02722, EC 4.2.1.20). Catalysed by tryptophan synthase alpha chain: trpA (QS306_16795); tryptophan synthase beta chain: trpB (QS306_16805).

Reaction sequence 6:
(1) L-Glutamate => N-Acetyl-L-glutamate. Acetyl-CoA + L-Glutamate <=> CoA + N-Acetyl-L-glutamate (R00259, EC 2.3.1.1). Catalysed by glutamate N-acetyltransferase / amino-acid N-acetyltransferase: argJ (QS306_03080); amino-acid N-acetyltransferase: argA (QS306_05660).
(2) N-Acetyl-L-glutamate => N-Acetyl-L-glutamate 5-phosphate. ATP + N-Acetyl-L-glutamate <=> ADP + N-Acetyl-L-glutamate 5-phosphate (R02649, EC 2.7.2.8). Catalysed by acetylglutamate kinase: argB (QS306_00225).
(3) N-Acetyl-L-glutamate 5-phosphate => N-Acetyl-L-glutamate 5-semialdehyde. N-Acetyl-L-glutamate 5-semialdehyde + Orthophosphate + NADP+ <=> N-Acetyl-L-glutamate 5-phosphate + NADPH + H+ (R03443, EC 1.2.1.38). Catalysed by N-acetyl-gamma-glutamyl-phosphate reductase: argC (QS306_02215).
(4) N-Acetyl-L-glutamate 5-semialdehyde => N-Acetylornithine. N-Acetylornithine + 2-Oxoglutarate <=> N-Acetyl-L-glutamate 5-semialdehyde + L-Glutamate (R02283, EC 2.6.1.11). Catalysed by acetylornithine/N-succinyldiaminopimelate aminotransferase: QS306_04310.
(5) N-Acetylornithine => L-Ornithine. N-Acetylornithine + H2O <=> Acetate + L-Ornithine (R00669, EC 3.5.1.16). Catalysed by acetylornithine deacetylase: argE (QS306_07610). Alternatively: N-Acetylornithine + L-Glutamate <=> L-Ornithine + N-Acetyl-L-glutamate (R02282, EC 2.3.1.35). Catalysed by glutamate N-acetyltransferase / amino-acid N-acetyltransferase: argJ.

Reaction sequence 7:
(1) Glycerone phosphate <=> D-Glyceraldehyde 3-phosphate. D-Glyceraldehyde 3-phosphate <=> Glycerone phosphate (R01015, EC 5.3.1.1). Catalysed by triosephosphate isomerase (TIM): tpiA (QS306_16055).
(2) D-Glyceraldehyde 3-phosphate <=> 3-Phospho-D-glyceroyl phosphate. D-Glyceraldehyde 3-phosphate + Orthophosphate + NAD+ <=> 3-Phospho-D-glyceroyl phosphate + NADH + H+ (R01061, EC 1.2.1.12). Catalysed by glyceraldehyde 3-phosphate dehydrogenase (phosphorylating): gap (QS306_12290).
(3) 3-Phospho-D-glyceroyl phosphate <=> 3-Phospho-D-glycerate. ATP + 3-Phospho-D-glycerate <=> ADP + 3-Phospho-D-glyceroyl phosphate (R01512, EC 2.7.2.3). Catalysed by phosphoglycerate kinase: QS306_11505.
(4) 3-Phospho-D-glycerate <=> 2-Phospho-D-glycerate. 2-Phospho-D-glycerate <=> 3-Phospho-D-glycerate (R01518, EC 5.4.2.11). Catalysed by 2,3-bisphosphoglycerate-dependent phosphoglycerate mutase: gpmA (QS306_12965); 2,3-bisphosphoglycerate-dependent phosphoglycerate mutase: QS306_12080.
(5) 2-Phospho-D-glycerate <=> Phosphoenolpyruvate. 2-Phospho-D-glycerate <=> Phosphoenolpyruvate + H2O (R00658, EC 4.2.1.11). Catalysed by enolase 1/2/3: eno (QS306_05980).
(6) Phosphoenolpyruvate => Pyruvate. ATP + Pyruvate <=> ADP + Phosphoenolpyruvate (R00200, EC 2.7.1.40). Catalysed by pyruvate kinase: pyk (QS306_11500).

Reaction sequence 8:
(1) L-Aspartate => 4-Phospho-L-aspartate. Reaction R00480 (QS306_06270), as in step 1 of reaction sequence 2.
(2) 4-Phospho-L-aspartate => L-Aspartate 4-semialdehyde. Reaction R02291 (asd), as in step 2 of reaction sequence 2.
(3) L-Aspartate 4-semialdehyde => L-Homoserine. L-Homoserine + NAD+ <=> L-Aspartate 4-semialdehyde + NADH + H+ (R01773, EC 1.1.1.3). Catalysed by homoserine dehydrogenase: QS306_07330. Alternatively: L-Homoserine + NADP+ <=> L-Aspartate 4-semialdehyde + NADPH + H+ (R01775, EC 1.1.1.3). Catalysed by homoserine dehydrogenase: QS306_07330.
(4) L-Homoserine => O-Phospho-L-homoserine. ATP + L-Homoserine <=> ADP + O-Phospho-L-homoserine (R01771, EC 2.7.1.39). Catalysed by homoserine kinase type II: QS306_09610.
(5) O-Phospho-L-homoserine => L-Threonine. O-Phospho-L-homoserine + H2O <=> L-Threonine + Orthophosphate (R01466, EC 4.2.3.1). Catalysed by threonine synthase: thrC (QS306_07335).

Reaction sequence 9:
(1) D-Fructose 6-phosphate + D-Glyceraldehyde 3-phosphate <=> D-Erythrose 4-phosphate + D-Xylulose 5-phosphate (R01067, EC 2.2.1.1). Catalysed by transketolase: tkt (QS306_12295).
(2) D-Erythrose 4-phosphate + D-Fructose 6-phosphate <=> Sedoheptulose 7-phosphate + D-Glyceraldehyde 3-phosphate. Sedoheptulose 7-phosphate + D-Glyceraldehyde 3-phosphate <=> D-Erythrose 4-phosphate + D-Fructose 6-phosphate (R08575, EC 2.2.1.2). Catalysed by transaldolase: tal (QS306_16485).
(3) Sedoheptulose 7-phosphate + D-Glyceraldehyde 3-phosphate <=> D-Ribose 5-phosphate + D-Xylulose 5-phosphate (R01641, EC 2.2.1.1). Catalysed by transketolase: tkt.
(4) D-Xylulose 5-phosphate <=> D-Ribulose 5-phosphate. D-Ribulose 5-phosphate <=> D-Xylulose 5-phosphate (R01529, EC 5.1.3.1). Catalysed by ribulose-phosphate 3-epimerase: rpe (QS306_02925).
(5) D-Ribulose 5-phosphate <=> D-Ribose 5-phosphate. D-Ribose 5-phosphate <=> D-Ribulose 5-phosphate (R01056, EC 5.3.1.6). Catalysed by ribose 5-phosphate isomerase A: rpiA (QS306_07075).

Reaction sequence 10:
(1) 3-Phospho-D-glycerate <=> 3-Phosphonooxypyruvate. 3-Phospho-D-glycerate + NAD+ <=> 3-Phosphonooxypyruvate + NADH + H+ (R01513, EC 1.1.1.95). Catalysed by D-3-phosphoglycerate dehydrogenase / 2-oxoglutarate reductase: QS306_13315.
(2) 3-Phosphonooxypyruvate <=> O-Phospho-L-serine. O-Phospho-L-serine + 2-Oxoglutarate <=> 3-Phosphonooxypyruvate + L-Glutamate (R04173, EC 2.6.1.52). Catalysed by phosphoserine aminotransferase: serC (QS306_04880).
(3) O-Phospho-L-serine => L-Serine. O-Phospho-L-serine + H2O <=> L-Serine + Orthophosphate (R00582, EC 3.1.3.3). Catalysed by phosphoserine phosphatase: serB (QS306_07575).

Reaction sequence 11:
(1) Chorismate <=> Prephenate (R01715, EC 5.4.99.5). Catalysed by chorismate mutase: QS306_04340, QS306_04675; chorismate mutase / prephenate dehydratase: pheA (QS306_04885).
(2) Prephenate => Phenylpyruvate. Prephenate <=> Phenylpyruvate + H2O + CO2 (R01373, EC 4.2.1.51, 4.2.1.91). Catalysed by cyclohexadienyl dehydratase: QS306_01355; chorismate mutase / prephenate dehydratase: pheA.
(3) Phenylpyruvate => L-Phenylalanine. L-Phenylalanine + 2-Oxoglutarate <=> Phenylpyruvate + L-Glutamate (R00694, EC 2.6.1.57, 2.6.1.9). Catalysed by histidinol-phosphate aminotransferase: hisC; aromatic-amino-acid transaminase: QS306_05505.

Reaction sequence 12:
(1) Chorismate => Prephenate. Reaction R01715 (QS306_04340, QS306_04675, pheA), as in step 1 of reaction sequence 11.
(2) Prephenate => 3-(4-Hydroxyphenyl)pyruvate. Prephenate + NAD+ <=> 3-(4-Hydroxyphenyl)pyruvate + CO2 + NADH + H+ (R01728, EC 1.3.1.12). Catalysed by prephenate dehydrogenase: QS306_04895.
(3) 3-(4-Hydroxyphenyl)pyruvate => L-Tyrosine. L-Tyrosine + 2-Oxoglutarate <=> 3-(4-Hydroxyphenyl)pyruvate + L-Glutamate (R00734, EC 2.6.1.57, 2.6.1.9). Catalysed by histidinol-phosphate aminotransferase: hisC; aromatic-amino-acid transaminase: QS306_05505.

Reaction sequence 13:
(1) Oxaloacetate + Acetyl-CoA => Citrate. Citrate + CoA <=> Acetyl-CoA + H2O + Oxaloacetate (R00351, EC 2.3.3.1, 2.3.3.5). Catalysed by citrate synthase: gltA (QS306_16850); 2-methylcitrate synthase: prpC (QS306_16900).
(2) Citrate => Isocitrate. Citrate <=> cis-Aconitate + H2O (R01325, EC 4.2.1.3). Catalysed by aconitate hydratase: acnA (QS306_16915). Then: Isocitrate <=> cis-Aconitate + H2O (R01900, EC 4.2.1.3). Catalysed by aconitate hydratase: acnA. Alternatively: Citrate <=> Isocitrate (R01324, EC 4.2.1.3). Catalysed by aconitate hydratase: acnA.
(3) Isocitrate => 2-Oxoglutarate. Isocitrate + NADP+ <=> Oxalosuccinate + NADPH + H+ (R01899, EC 1.1.1.42). Catalysed by isocitrate dehydrogenase: icd (QS306_11050). Then: Oxalosuccinate <=> 2-Oxoglutarate + CO2 (R00268, EC 1.1.1.42). Catalysed by isocitrate dehydrogenase: icd. Alternatively: Isocitrate + NADP+ <=> 2-Oxoglutarate + CO2 + NADPH + H+ (R00267, EC 1.1.1.42). Catalysed by isocitrate dehydrogenase: icd.

Reaction sequence 14:
(1) L-Glutamate => L-Glutamyl 5-phosphate. ATP + L-Glutamate <=> ADP + L-Glutamyl 5-phosphate (R00239, EC 2.7.2.11). Catalysed by glutamate 5-kinase: proB (QS306_12485).
(2) L-Glutamyl 5-phosphate => L-Glutamate 5-semialdehyde. L-Glutamate 5-semialdehyde + Orthophosphate + NADP+ <=> L-Glutamyl 5-phosphate + NADPH + H+ (R03313, EC 1.2.1.41). Catalysed by glutamate-5-semialdehyde dehydrogenase: QS306_12235.
(3) L-Glutamate 5-semialdehyde => (S)-1-Pyrroline-5-carboxylate. L-Glutamate 5-semialdehyde <=> (S)-1-Pyrroline-5-carboxylate + H2O (R03314). Non-enzymatic.
(4) (S)-1-Pyrroline-5-carboxylate => L-Proline. L-Proline + NADP+ <=> (S)-1-Pyrroline-5-carboxylate + NADPH + H+ (R01251, EC 1.5.1.2). Catalysed by pyrroline-5-carboxylate reductase: proC (QS306_11870).

Reaction sequence 15:
(1) Carbamoyl phosphate + L-Ornithine => L-Citrulline. Carbamoyl phosphate + L-Ornithine <=> Orthophosphate + L-Citrulline (R01398, EC 2.1.3.3). Catalysed by ornithine carbamoyltransferase: argF (QS306_11265).
(2) L-Citrulline + L-Aspartate => N-(L-Arginino)succinate. ATP + L-Citrulline + L-Aspartate <=> AMP + Diphosphate + N-(L-Arginino)succinate (R01954, EC 6.3.4.5). Catalysed by argininosuccinate synthase: QS306_11270.
(3) N-(L-Arginino)succinate => L-Arginine + Fumarate. N-(L-Arginino)succinate <=> Fumarate + L-Arginine (R01086, EC 4.3.2.1). Catalysed by argininosuccinate lyase: argH (QS306_05165).

Reaction sequence 16 (genes listed for only part of it):
(1) L-Aspartate => 4-Phospho-L-aspartate. Reaction R00480 (QS306_06270), as in step 1 of reaction sequence 2.
(2) 4-Phospho-L-aspartate => L-Aspartate 4-semialdehyde. Reaction R02291 (asd), as in step 2 of reaction sequence 2.
(3) L-Aspartate 4-semialdehyde => L-Homoserine. Reaction R01773 (QS306_07330), as in step 3 of reaction sequence 8. Alternatively: Reaction R01775 (QS306_07330), as in step 3 of reaction sequence 8.
(4) L-Homoserine => O-Succinyl-L-homoserine. Succinyl-CoA + L-Homoserine <=> CoA + O-Succinyl-L-homoserine (R01777, EC 2.3.1.46). Catalysed by homoserine O-acetyltransferase/O-succinyltransferase: QS306_00205.
(5) O-Succinyl-L-homoserine => L-Cystathionine. Reaction R03260. No gene is listed for this step.
(6) From the product of step 3: L-Homoserine => O-Phospho-L-homoserine. Reaction R01771 (QS306_09610), as in step 4 of reaction sequence 8.
(7) O-Phospho-L-homoserine => L-Cystathionine. Reaction R13363. No gene is listed for this step.
(8) L-Cystathionine => L-Homocysteine. L-Cystathionine + H2O <=> L-Homocysteine + Ammonia + Pyruvate (R01286, EC 4.4.1.13). Catalysed by cysteine-S-conjugate beta-lyase: QS306_07570.
(9) L-Homocysteine => L-Methionine. 5-Methyltetrahydrofolate + L-Homocysteine <=> Tetrahydrofolate + L-Methionine (R00946, EC 2.1.1.13). Catalysed by 5-methyltetrahydrofolate--homocysteine methyltransferase: QS306_13465, metH (QS306_13470). Alternatively: 5-Methyltetrahydropteroyltri-L-glutamate + L-Homocysteine <=> Tetrahydropteroyltri-L-glutamate + L-Methionine (R04405, EC 2.1.1.14). Catalysed by 5-methyltetrahydropteroyltriglutamate--homocysteine methyltransferase: metE (QS306_04720).

Reaction sequence 17 (genes listed for only part of it):
(1) Pyruvate => (R)-2-Methylmalate. Reaction R07399. No gene is listed for this step.
(2) (R)-2-Methylmalate => 2-Methylmaleate. (R)-2-Methylmalate <=> 2-Methylmaleate + H2O (R03896, EC 4.2.1.35). Catalysed by 3-isopropylmalate/(R)-2-methylmalate dehydratase large subunit: leuC (QS306_16845); 3-isopropylmalate/(R)-2-methylmalate dehydratase small subunit: leuD (QS306_16835).
(3) 2-Methylmaleate => D-erythro-3-Methylmalate. 2-Methylmaleate + H2O <=> D-erythro-3-Methylmalate (R03898, EC 4.2.1.35). Catalysed by 3-isopropylmalate/(R)-2-methylmalate dehydratase large subunit: leuC; 3-isopropylmalate/(R)-2-methylmalate dehydratase small subunit: leuD.
(4) D-erythro-3-Methylmalate => 2-Oxobutanoate. 2-Oxobutanoate + CO2 + NADH + H+ <=> D-erythro-3-Methylmalate + NAD+ (R00994, EC 1.1.1.85). Catalysed by 3-isopropylmalate dehydrogenase: leuB (QS306_16830).

Further reactions:
N-Acetyl-L-citrulline => L-Citrulline. N-Acetyl-L-citrulline + H2O <=> Acetate + L-Citrulline (R09107, EC 3.5.1.16). Catalysed by acetylornithine deacetylase: argE.
L-Threonine => 2-Oxobutanoate. L-Threonine <=> 2-Oxobutanoate + Ammonia (R00996, EC 4.3.1.19). Catalysed by threonine dehydratase: ilvA (QS306_03215), QS306_07605.
L-Methionine => S-Adenosyl-L-methionine. Orthophosphate + Diphosphate + S-Adenosyl-L-methionine <=> ATP + L-Methionine + H2O (R00177, EC 2.5.1.6). Catalysed by S-adenosylmethionine synthetase: metK (QS306_00290).
S-Adenosyl-L-homocysteine => S-Ribosyl-L-homocysteine. S-Adenosyl-L-homocysteine + H2O <=> S-Ribosyl-L-homocysteine + Adenine (R00194, EC 3.2.2.9). Catalysed by adenosylhomocysteine nucleosidase: QS306_06895.
D-Fructose 1,6-bisphosphate <=> D-Glyceraldehyde 3-phosphate. D-Fructose 1,6-bisphosphate <=> Glycerone phosphate + D-Glyceraldehyde 3-phosphate (R01068, EC 4.1.2.13). Catalysed by fructose-bisphosphate aldolase, class II: fba (QS306_11495).
Prephenate => L-Arogenate. Oxaloacetate + L-Arogenate <=> L-Aspartate + Prephenate (R01731, EC 2.6.1.57). Catalysed by aromatic-amino-acid transaminase: QS306_05505.
L-Arogenate => L-Phenylalanine. L-Arogenate <=> L-Phenylalanine + H2O + CO2 (R00691, EC 4.2.1.51, 4.2.1.91). Catalysed by cyclohexadienyl dehydratase: QS306_01355; chorismate mutase / prephenate dehydratase: pheA.
L-Serine => O-Acetyl-L-serine. L-Serine + Acetyl-CoA <=> O-Acetyl-L-serine + CoA (R00586, EC 2.3.1.30). Catalysed by serine O-acetyltransferase: QS306_13175, QS306_14100.
D-Ribose 5-phosphate => 5-Phospho-alpha-D-ribose 1-diphosphate. ATP + D-Ribose 5-phosphate <=> AMP + 5-Phospho-alpha-D-ribose 1-diphosphate (R01049, EC 2.7.6.1). Catalysed by ribose-phosphate pyrophosphokinase: QS306_12750.
3-Methyl-2-oxobutanoic acid => alpha-Isopropylmalate. alpha-Isopropylmalate + CoA <=> Acetyl-CoA + 3-Methyl-2-oxobutanoic acid + H2O (R01213, EC 2.3.3.13). Catalysed by 2-isopropylmalate synthase: leuA (QS306_12800), QS306_16085.
alpha-Isopropylmalate => (2R,3S)-3-Isopropylmalate. (2R,3S)-3-Isopropylmalate <=> alpha-Isopropylmalate (R10170, EC 4.2.1.33). Catalysed by 3-isopropylmalate/(R)-2-methylmalate dehydratase large subunit: leuC; 3-isopropylmalate/(R)-2-methylmalate dehydratase small subunit: leuD.
(2R,3S)-3-Isopropylmalate => 4-Methyl-2-oxopentanoate. (2R,3S)-3-Isopropylmalate + NAD+ <=> 4-Methyl-2-oxopentanoate + CO2 + NADH + H+ (R10052, EC 1.1.1.85). Catalysed by 3-isopropylmalate dehydrogenase: leuB.
L-Aspartate => L-Alanine. L-Aspartate <=> L-Alanine + CO2 (R00397, EC 4.1.1.12). Catalysed by aspartate 4-decarboxylase: QS306_04210.
L-Glutamate => L-Glutamine. ATP + L-Glutamate + Ammonia <=> ADP + Orthophosphate + L-Glutamine (R00253, EC 6.3.1.2). Catalysed by glutamine synthetase: glnA (QS306_05695), QS306_15030.
L-Glutamine => L-Glutamate. 2 L-Glutamate + NADP+ <=> L-Glutamine + 2-Oxoglutarate + NADPH + H+ (R00114, EC 1.4.1.13). Catalysed by glutamate synthase (NADPH) large chain: QS306_02650; glutamate synthase (NADPH) small chain: QS306_02655.
L-Threonine <=> Glycine. L-Threonine <=> Glycine + Acetaldehyde (R00751, EC 4.1.2.48). Catalysed by threonine aldolase: ltaE (QS306_15115).
Glycine <=> L-Serine. 5,10-Methylenetetrahydrofolate + Glycine + H2O <=> Tetrahydrofolate + L-Serine (R00945, EC 2.1.2.1). Catalysed by glycine hydroxymethyltransferase: glyA (QS306_04035).
L-Serine => Pyruvate. L-Serine <=> Pyruvate + Ammonia (R00220, EC 4.3.1.17, 4.3.1.19). Catalysed by L-serine dehydratase: QS306_01415; threonine dehydratase: ilvA, QS306_07605.
2-Oxoglutarate <=> L-Glutamate. L-Alanine + 2-Oxoglutarate <=> Pyruvate + L-Glutamate (R00258, EC 2.6.1.2). Catalysed by alanine-synthesizing transaminase: QS306_07325.
(S)-1-Pyrroline-5-carboxylate => L-Proline. L-Proline + NAD+ <=> (S)-1-Pyrroline-5-carboxylate + NADH + H+ (R01248, EC 1.5.1.2). Catalysed by pyrroline-5-carboxylate reductase: proC.
L-Phenylalanine => L-Tyrosine. Tetrahydrobiopterin + L-Phenylalanine + Oxygen <=> Dihydrobiopterin + L-Tyrosine + H2O (R01795, EC 1.14.16.1). Catalysed by phenylalanine-4-hydroxylase: phhA (QS306_01185).
O-Acetyl-L-serine => S-Sulfo-L-cysteine. O-Acetyl-L-serine + Thiosulfate <=> S-Sulfo-L-cysteine + Acetate (R03132, EC 2.5.1.144). Catalysed by S-sulfo-L-cysteine synthase (O-acetyl-L-serine-dependent): cysM (QS306_04950).
L-Histidinol => L-Histidine. L-Histidinol + 2 NAD+ + H2O <=> L-Histidine + 2 NADH + 2 H+ (R01158, EC 1.1.1.23). Catalysed by histidinol dehydrogenase: hisD.
L-Leucine <=> 4-Methyl-2-oxopentanoate. L-Leucine + 2-Oxoglutarate <=> 4-Methyl-2-oxopentanoate + L-Glutamate (R01090, EC 2.6.1.42). Catalysed by branched-chain amino acid aminotransferase: QS306_11520.

Name of this pathway: Biosynthesis of amino acids - Paraburkholderia bonniea
KEGG pathway pbon01230
Class: Pathway map

Modules complete in this genome:
Valine/isoleucine biosynthesis, pyruvate => valine / 2-oxobutanoate => isoleucine (M00019)
Serine biosynthesis, glycerate-3P => serine (M00020)
Shikimate pathway, phosphoenolpyruvate + erythrose-4P => chorismate (M00022)
Tryptophan biosynthesis, chorismate => tryptophan (M00023)
Phenylalanine biosynthesis, chorismate => phenylpyruvate => phenylalanine (M00024)
Tyrosine biosynthesis, chorismate => HPP => tyrosine (M00025)
Histidine biosynthesis, PRPP => histidine (M00026)
Ornithine biosynthesis, glutamate => ornithine (M00028)
Citrate cycle, first carbon oxidation, oxaloacetate => 2-oxoglutarate (M00010)
Glycolysis, core module involving three-carbon compounds (M00002)
PRPP biosynthesis, ribose-5P => PRPP (M00005)
Pentose phosphate pathway, non-oxidative phase, fructose-6P => ribose-5P (M00007)
Proline biosynthesis, glutamate => proline (M00015)
Lysine biosynthesis, succinyl-DAP pathway, aspartate => lysine (M00016)
Threonine biosynthesis, aspartate => homoserine => threonine (M00018)
Isoleucine biosynthesis, threonine => 2-oxobutanoate => isoleucine (M00570)
Leucine biosynthesis, 2-oxoisovalerate => 2-oxoisocaproate (M00432)
Arginine biosynthesis, ornithine => arginine (M00844)
